One subsystem of 3B05 (sirno/niche_expansion_data), a genome-scale metabolic model of an organism or community that the file does not name: 100 reactions and 114 genes.
The model file names no subsystems; reactions are grouped by the subsystem or pathway that their identifiers have in BiGG, VMH, KEGG or MetaCyc, so a group may be only a fragment of its pathway.

1. 2  hydroxymethyl phenol transport inout via proton symport
   H+ [extracellular space] + 2 Hydroxymethyl phenol [extracellular space] <-> H+ [cytosol] + 2 Hydroxymethyl phenol [cytosol]

2. 2 Phosphoglycolate transport inout via proton symport
   H+ [extracellular space] + 2-Phosphoglycolate [extracellular space] <-> 2-Phosphoglycolate [cytosol] + H+ [cytosol]

3. N-Acetyl-D-glucosamine transport via PEP:Pyr PTS
   Phosphoenolpyruvate [cytosol] + N-Acetyl-D-glucosamine [extracellular space] -> N-Acetyl-D-glucosamine 6-phosphate [cytosol] + Pyruvate [cytosol]
   Genes: SEED_fig_75687_3_peg_414

4. L-alanine transport via ABC system
   ATP [cytosol] + H2O [cytosol] + L-Alanine [extracellular space] -> ADP [cytosol] + L-Alanine [cytosol] + H+ [cytosol] + Phosphate [cytosol]
   Genes: (SEED_fig_75687_3_peg_1640 and SEED_fig_75687_3_peg_1641 and SEED_fig_75687_3_peg_1643 and SEED_fig_75687_3_peg_1644) or (SEED_fig_75687_3_peg_2904 and SEED_fig_75687_3_peg_635 and SEED_fig_75687_3_peg_636 and SEED_fig_75687_3_peg_637)

5. L-arabinose transport via ABC system, EC 3.6.3.17
   ATP [cytosol] + H2O [cytosol] + L-Arabinose [extracellular space] -> ADP [cytosol] + L-Arabinose [cytosol] + H+ [cytosol] + Phosphate [cytosol]
   Genes: SEED_fig_75687_3_peg_2384

6. Arbutin transport via PEPPyr PTS
   Phosphoenolpyruvate [cytosol] + Arbutin [extracellular space] -> Arbutin 6-phosphate [cytosol] + Pyruvate [cytosol]
   Genes: SEED_fig_75687_3_peg_414

7. L aspartate reversible transport via proton symport
   L-Aspartate [extracellular space] + H+ [extracellular space] <-> L-Aspartate [cytosol] + H+ [cytosol]
   Genes: SEED_fig_75687_3_peg_611

8. Cadminum transport out via antiport
   Cadmium [cytosol] + H+ [extracellular space] + Potassium [extracellular space] -> H+ [cytosol] + Potassium [cytosol] + Cadmium [extracellular space]

9. Choline transport via ABC system
   ATP [cytosol] + H2O [cytosol] + Choline [extracellular space] -> ADP [cytosol] + Choline [cytosol] + H+ [cytosol] + Phosphate [cytosol]
   Genes: SEED_fig_75687_3_peg_614 or SEED_fig_75687_3_peg_923

10. Citrate transport in via Ca complex
   Calcium [extracellular space] + Citrate [extracellular space] + H+ [extracellular space] -> Calcium [cytosol] + Citrate [cytosol] + H+ [cytosol]

11. COAt
   CoA [extracellular space] <-> CoA [cytosol]

12. Cobalt (Co+2) transport via diffusion (extracellular to cytoplasm)
   Co2+ [cytosol] <-> Co2+ [extracellular space]
   Genes: SEED_fig_75687_3_peg_3156

13. L-carnitine transport via ABC system
   ATP [cytosol] + H2O [cytosol] + L-Carnitine [extracellular space] -> ADP [cytosol] + L-Carnitine [cytosol] + H+ [cytosol] + Phosphate [cytosol]
   Genes: SEED_fig_75687_3_peg_923

14. D-alanine transport via proton symport
   D-Alanine [extracellular space] + H+ [extracellular space] <-> D-Alanine [cytosol] + H+ [cytosol]
   Genes: SEED_fig_75687_3_peg_1371

15. Dipeptide transport via ABC system  cgly
   ATP [cytosol] + H2O [cytosol] + Cys-Gly [extracellular space] -> ADP [cytosol] + Cys-Gly [cytosol] + H+ [cytosol] + Phosphate [cytosol]
   Genes: SEED_fig_75687_3_peg_1465 and SEED_fig_75687_3_peg_2081 and SEED_fig_75687_3_peg_2082

16. Ethanolamine transport inout via proton symport
   Ethanolamine [extracellular space] + H+ [extracellular space] -> Ethanolamine [cytosol] + H+ [cytosol]
   Genes: SEED_fig_75687_3_peg_390

17. Iron (II) transport via ABC system
   ATP [cytosol] + H2O [cytosol] + Fe2+ [extracellular space] -> ADP [cytosol] + Fe2+ [cytosol] + H+ [cytosol] + Phosphate [cytosol]
   Genes: (SEED_fig_75687_3_peg_1396 and SEED_fig_75687_3_peg_2041) or (SEED_fig_75687_3_peg_2414 and SEED_fig_75687_3_peg_3415)

18. Iron (III) transport via ABC system, EC 3.6.3.30
   ATP [cytosol] + H2O [cytosol] + Fe3+ [extracellular space] -> ADP [cytosol] + Fe3+ [cytosol] + H+ [cytosol] + Phosphate [cytosol]
   Genes: SEED_fig_75687_3_peg_3217 or SEED_fig_75687_3_peg_3218 or SEED_fig_75687_3_peg_3224 or SEED_fig_75687_3_peg_347 or (SEED_fig_75687_3_peg_1396 and SEED_fig_75687_3_peg_2041) or (SEED_fig_75687_3_peg_3217 and SEED_fig_75687_3_peg_3218) or (SEED_fig_75687_3_peg_3217 and SEED_fig_75687_3_peg_347)

19. Iron  III  dicitrate transport via ABC system
   ATP [cytosol] + H2O [cytosol] + 2 Citrate [extracellular space] + Fe3+ [extracellular space] -> ADP [cytosol] + 2 Citrate [cytosol] + Fe3+ [cytosol] + H+ [cytosol] + Phosphate [cytosol]
   Genes: SEED_fig_75687_3_peg_177

20. Folate transport via proton simport
   H+ [extracellular space] + Folate [extracellular space] <-> H+ [cytosol] + Folate [cytosol]

21. Formate transport in via proton symport
   Formate [extracellular space] + H+ [extracellular space] -> Formate [cytosol] + H+ [cytosol]
   Genes: SEED_fig_75687_3_peg_3561

22. D-fructose transport via PEP:Pyr PTS
   Phosphoenolpyruvate [cytosol] + D-Fructose [extracellular space] -> D-Fructose 1-phosphate [cytosol] + Pyruvate [cytosol]
   Genes: SEED_fig_75687_3_peg_1957 or SEED_fig_75687_3_peg_2121 or SEED_fig_75687_3_peg_414 or (SEED_fig_75687_3_peg_2121 and SEED_fig_75687_3_peg_414)

23. Fumarate reversible transport via symport
   Fumarate [extracellular space] + H+ [extracellular space] <-> Fumarate [cytosol] + H+ [cytosol]
   Genes: SEED_fig_75687_3_peg_3256 or SEED_fig_75687_3_peg_611

24. D-galactose transport via ABC system, EC 3.6.3.17
   ATP [cytosol] + H2O [cytosol] + D-Galactose [extracellular space] -> ADP [cytosol] + D-Galactose [cytosol] + H+ [cytosol] + Phosphate [cytosol]
   Genes: SEED_fig_75687_3_peg_1470 or (SEED_fig_75687_3_peg_1468 and SEED_fig_75687_3_peg_1469 and SEED_fig_75687_3_peg_1470)

25. Galactarate transport in via proton symport
   H+ [extracellular space] + D Galactarate [extracellular space] -> H+ [cytosol] + D Galactarate [cytosol]

26. D galactose transport in via proton symport
   D-Galactose [extracellular space] + H+ [extracellular space] -> D-Galactose [cytosol] + H+ [cytosol]
   Genes: SEED_fig_75687_3_peg_2304

27. Galactitol transport via PEP:Pyr PTS
   Phosphoenolpyruvate [cytosol] + Galactitol [extracellular space] -> Galactitol 1-phosphate [cytosol] + Pyruvate [cytosol]
   Genes: SEED_fig_75687_3_peg_414

28. D-glucosamine transport via PEP:Pyr PTS
   Phosphoenolpyruvate [cytosol] + D-Glucosamine [extracellular space] -> D-Glucosamine 6-phosphate [cytosol] + Pyruvate [cytosol]
   Genes: SEED_fig_75687_3_peg_414

29. D-glucose transport via ABC system, EC 3.6.3.17
   ATP [cytosol] + H2O [cytosol] + D-Glucose [extracellular space] -> ADP [cytosol] + D-Glucose [cytosol] + H+ [cytosol] + Phosphate [cytosol]
   Genes: SEED_fig_75687_3_peg_3228 and SEED_fig_75687_3_peg_3229 and SEED_fig_75687_3_peg_3416

30. D-glucose transport via PEP:Pyr PTS
   Phosphoenolpyruvate [cytosol] + D-Glucose [extracellular space] -> D-Glucose 6-phosphate [cytosol] + Pyruvate [cytosol]
   Genes: SEED_fig_75687_3_peg_414

31. L-glutamine transport via ABC system, EC 3.6.3.21
   ATP [cytosol] + H2O [cytosol] + L-Glutamine [extracellular space] -> ADP [cytosol] + L-Glutamine [cytosol] + H+ [cytosol] + Phosphate [cytosol]
   Genes: SEED_fig_75687_3_peg_2185 or SEED_fig_75687_3_peg_3397 or SEED_fig_75687_3_peg_3400 or (SEED_fig_75687_3_peg_3399 and SEED_fig_75687_3_peg_3400)

32. L-glutamate transport via ABC system, EC 3.6.3.21
   ATP [cytosol] + H2O [cytosol] + L-Glutamate [extracellular space] -> ADP [cytosol] + L-Glutamate [cytosol] + H+ [cytosol] + Phosphate [cytosol]
   Genes: SEED_fig_75687_3_peg_3398 and SEED_fig_75687_3_peg_3400

33. L glutamate transport via proton symport  reversible
   L-Glutamate [extracellular space] + H+ [extracellular space] <-> L-Glutamate [cytosol] + H+ [cytosol]
   Genes: SEED_fig_75687_3_peg_611

34. Na+/glutamate symport
   L-Glutamate [extracellular space] + Sodium [extracellular space] -> L-Glutamate [cytosol] + Sodium [cytosol]
   Genes: SEED_fig_75687_3_peg_611

35. Glycine transport via ABC system
   ATP [cytosol] + H2O [cytosol] + Glycine [periplasm] -> ADP [cytosol] + Glycine [cytosol] + H+ [cytosol] + Phosphate [cytosol]
   Genes: SEED_fig_75687_3_peg_2904 or (SEED_fig_75687_3_peg_3294 and SEED_fig_75687_3_peg_3295 and SEED_fig_75687_3_peg_3296 and SEED_fig_75687_3_peg_3297)

36. Glycine betaine transport via ABC system
   ATP [cytosol] + H2O [cytosol] + Glycine betaine [extracellular space] -> ADP [cytosol] + Glycine betaine [cytosol] + H+ [cytosol] + Phosphate [cytosol]
   Genes: SEED_fig_75687_3_peg_2316 or SEED_fig_75687_3_peg_923 or (SEED_fig_75687_3_peg_2316 and SEED_fig_75687_3_peg_2317)

37. Glycine betaine transport via proton symport, reversible
   Glycine betaine [extracellular space] + H+ [extracellular space] <-> Glycine betaine [cytosol] + H+ [cytosol]
   Genes: SEED_fig_75687_3_peg_136 or SEED_fig_75687_3_peg_3395

38. Sn-Glycerol 3-phosphate transport via ABC system, EC 3.6.3.20
   ATP [cytosol] + H2O [cytosol] + Glycerol 3-phosphate [extracellular space] -> ADP [cytosol] + Glycerol 3-phosphate [cytosol] + H+ [cytosol] + Phosphate [cytosol]
   Genes: SEED_fig_75687_3_peg_2381 or (SEED_fig_75687_3_peg_3228 and SEED_fig_75687_3_peg_3230)

39. L-histidine transport via ABC system, EC 3.6.3.21
   ATP [cytosol] + H2O [cytosol] + L-Histidine [extracellular space] -> ADP [cytosol] + H+ [cytosol] + L-Histidine [cytosol] + Phosphate [cytosol]
   Genes: SEED_fig_75687_3_peg_3400

40. Hydroquinone transport inout via proton symport
   H+ [extracellular space] + Hydroquinone [extracellular space] <-> H+ [cytosol] + Hydroquinone [cytosol]

41. L-isoleucine transport via ABC system
   ATP [cytosol] + H2O [cytosol] + L-Isoleucine [extracellular space] -> ADP [cytosol] + H+ [cytosol] + L-Isoleucine [cytosol] + Phosphate [cytosol]
   Genes: (SEED_fig_75687_3_peg_1640 and SEED_fig_75687_3_peg_1641 and SEED_fig_75687_3_peg_1643 and SEED_fig_75687_3_peg_1644) or (SEED_fig_75687_3_peg_2904 and SEED_fig_75687_3_peg_635 and SEED_fig_75687_3_peg_636 and SEED_fig_75687_3_peg_637)

42. L isoleucine reversible transport via proton symport
   H+ [extracellular space] + L-Isoleucine [extracellular space] <-> H+ [cytosol] + L-Isoleucine [cytosol]
   Genes: SEED_fig_75687_3_peg_1690

43. Inositol transport in via ABC transport
   ATP [cytosol] + H2O [cytosol] + Myo-Inositol [extracellular space] -> ADP [cytosol] + H+ [cytosol] + Myo-Inositol [cytosol] + Phosphate [cytosol]
   Genes: SEED_fig_75687_3_peg_3228

44. Lactose transport via ABC system (import)
   ATP [cytosol] + H2O [cytosol] + Lactose [extracellular space] -> ADP [cytosol] + H+ [cytosol] + Lactose [cytosol] + Phosphate [cytosol]
   Genes: SEED_fig_75687_3_peg_2383

45. Cysteate transport via ABC system
   ATP [cytosol] + H2O [cytosol] + L-Cysteate [extracellular space] -> ADP [cytosol] + H+ [cytosol] + Phosphate [cytosol] + L-Cysteate [cytosol]
   Genes: SEED_fig_75687_3_peg_151

46. L-leucine transport via ABC system
   ATP [cytosol] + H2O [cytosol] + L-Leucine [extracellular space] -> ADP [cytosol] + H+ [cytosol] + L-Leucine [cytosol] + Phosphate [cytosol]
   Genes: (SEED_fig_75687_3_peg_1640 and SEED_fig_75687_3_peg_1641 and SEED_fig_75687_3_peg_1643) or (SEED_fig_75687_3_peg_1640 and SEED_fig_75687_3_peg_1641 and SEED_fig_75687_3_peg_1643 and SEED_fig_75687_3_peg_1644) or (SEED_fig_75687_3_peg_2904 and SEED_fig_75687_3_peg_635 and SEED_fig_75687_3_peg_636 and SEED_fig_75687_3_peg_637)

47. L leucine reversible transport via proton symport
   H+ [extracellular space] + L-Leucine [extracellular space] <-> H+ [cytosol] + L-Leucine [cytosol]
   Genes: SEED_fig_75687_3_peg_1690

48. L LACt3
   L-Lactate [cytosol] + H+ [extracellular space] -> H+ [cytosol] + L-Lactate [extracellular space]
   Genes: SEED_fig_75687_3_peg_1568

49. L lysine transport out via proton antiport reversible
   L-Lysine [cytosol] + H+ [extracellular space] -> H+ [cytosol] + L-Lysine [extracellular space]
   Genes: SEED_fig_75687_3_peg_2193

50. L malate reversible transport via proton symport
   H+ [extracellular space] + L-Malate [extracellular space] <-> H+ [cytosol] + L-Malate [cytosol]
   Genes: SEED_fig_75687_3_peg_3256 or SEED_fig_75687_3_peg_611

51. Maltose transport via ABC system, EC 3.6.3.19
   ATP [cytosol] + H2O [cytosol] + Maltose [extracellular space] -> ADP [cytosol] + H+ [cytosol] + Maltose [cytosol] + Phosphate [cytosol]
   Genes: SEED_fig_75687_3_peg_2381 or SEED_fig_75687_3_peg_3229 or (SEED_fig_75687_3_peg_3228 and SEED_fig_75687_3_peg_3230) or (SEED_fig_75687_3_peg_3228 and SEED_fig_75687_3_peg_3229 and SEED_fig_75687_3_peg_3416)

52. MALTHPabc
   ATP [cytosol] + H2O [cytosol] + Maltoheptaose [extracellular space] -> ADP [cytosol] + H+ [cytosol] + Maltoheptaose [cytosol] + Phosphate [cytosol]
   Genes: SEED_fig_75687_3_peg_3228 and SEED_fig_75687_3_peg_3229 and SEED_fig_75687_3_peg_3416

53. Maltohexaose transport via ABC system
   ATP [cytosol] + H2O [cytosol] + Maltohexaose [extracellular space] -> ADP [cytosol] + H+ [cytosol] + Maltohexaose [cytosol] + Phosphate [cytosol]
   Genes: SEED_fig_75687_3_peg_2381

54. Maltose transport via PEP:Pyr PTS
   Phosphoenolpyruvate [cytosol] + Maltose [extracellular space] -> Maltose 6'-phosphate [cytosol] + Pyruvate [cytosol]
   Genes: SEED_fig_75687_3_peg_414

55. Maltotriose transport via ABC system, EC 3.6.3
   ATP [cytosol] + H2O [cytosol] + Maltotriose [extracellular space] -> ADP [cytosol] + H+ [cytosol] + Maltotriose [cytosol] + Phosphate [cytosol]
   Genes: SEED_fig_75687_3_peg_2381

56. Mannobiose transport via ABC transporter
   ATP [cytosol] + H2O [cytosol] + Mannobiose (beta-1,4) [extracellular space] -> ADP [cytosol] + H+ [cytosol] + Phosphate [cytosol] + Mannobiose (beta-1,4) [cytosol]
   Genes: SEED_fig_75687_3_peg_1464

57. D-mannose transport via PEP:Pyr PTS
   Phosphoenolpyruvate [cytosol] + D-Mannose [extracellular space] -> D-Mannose 6-phosphate [cytosol] + Pyruvate [cytosol]
   Genes: SEED_fig_75687_3_peg_414

58. L-methionine transport via ABC system
   ATP [cytosol] + H2O [cytosol] + L-Methionine [extracellular space] -> ADP [cytosol] + H+ [cytosol] + L-Methionine [cytosol] + Phosphate [cytosol]
   Genes: SEED_fig_75687_3_peg_286

59. L methionine S oxide transport via ABC system
   ATP [cytosol] + H2O [cytosol] + L Methionine S oxide [extracellular space] -> ADP [cytosol] + H+ [cytosol] + Phosphate [cytosol] + L Methionine S oxide [cytosol]
   Genes: SEED_fig_75687_3_peg_286

60. L methionine R oxide transport via ABC system
   ATP [cytosol] + H2O [cytosol] + L methionine R oxide [extracellular space] -> ADP [cytosol] + H+ [cytosol] + Phosphate [cytosol] + L methionine R oxide [cytosol]
   Genes: SEED_fig_75687_3_peg_286

61. Magnesium transport in/out via permease (no H+)
   Magnesium [extracellular space] -> Magnesium [cytosol]
   Genes: SEED_fig_75687_3_peg_2125 or SEED_fig_75687_3_peg_3156 or SEED_fig_75687_3_peg_614

62. Manganese transport via ABC system, EC 3.6.3.35
   ATP [cytosol] + H2O [cytosol] + Mn2+ [extracellular space] -> ADP [cytosol] + H+ [cytosol] + Mn2+ [cytosol] + Phosphate [cytosol]
   Genes: SEED_fig_75687_3_peg_2176 or SEED_fig_75687_3_peg_549

63. Mannitol transport via PEP:Pyr PTS
   Phosphoenolpyruvate [cytosol] + D-Mannitol [extracellular space] -> D-Mannitol 1-phosphate [cytosol] + Pyruvate [cytosol]
   Genes: SEED_fig_75687_3_peg_414

64. Molybdate transport via ABC system, EC 3.6.3.29
   ATP [cytosol] + H2O [cytosol] + Molybdate [extracellular space] -> ADP [cytosol] + H+ [cytosol] + Molybdate [cytosol] + Phosphate [cytosol]
   Genes: SEED_fig_75687_3_peg_2847 or SEED_fig_75687_3_peg_2848 or SEED_fig_75687_3_peg_59

65. Methanesulfonate transport via ABC system
   ATP [cytosol] + H2O [cytosol] + Methanesulfonate [extracellular space] -> ADP [cytosol] + H+ [cytosol] + Methanesulfonate [cytosol] + Phosphate [cytosol]
   Genes: SEED_fig_75687_3_peg_151

66. NADH: quinone oxidoreductas, NQR-type
   4 H+ [cytosol] + Sodium [cytosol] + NADH [cytosol] + Ubiquinone-8 [cytosol] -> NAD+ [cytosol] + Ubiquinol-8 [cytosol] + 3 H+ [periplasm] + Sodium [periplasm]
   Genes: SEED_fig_75687_3_peg_1443 and SEED_fig_75687_3_peg_1444 and SEED_fig_75687_3_peg_1445 and SEED_fig_75687_3_peg_1446 and SEED_fig_75687_3_peg_1447 and SEED_fig_75687_3_peg_1448

67. Ammonia ireversible transport (periplasm)
   H+ [periplasm] + Ammonium [periplasm] -> H+ [cytosol] + Ammonium [cytosol]
   Genes: SEED_fig_75687_3_peg_322

68. Nickel transport via ABC system, EC 3.6.3.24
   ATP [cytosol] + H2O [cytosol] + Nickel [extracellular space] -> ADP [cytosol] + H+ [cytosol] + Nickel [cytosol] + Phosphate [cytosol]
   Genes: SEED_fig_75687_3_peg_3328

69. O-antigen unit (O5) translocase
   H+ [periplasm] + Undecaprenyl diphosphate galactose-rhamnose-mannose-abequose-acetyl [cytosol] -> H+ [cytosol] + Undecaprenyl diphosphate galactose-rhamnose-mannose-abequose-acetyl [periplasm]

70. O-antigen unit (O5) translocase
   Undecaprenyl diphosphate galactose-rhamnose-mannose-abequose-acetyl [periplasm] -> Undecaprenyl diphosphate galactose-rhamnose-mannose-abequose-acetyl [extracellular space]

71. Octadecanoate transport via proton symport
   H+ [periplasm] + Octadecanoate (n-C18:0) [periplasm] -> H+ [cytosol] + Octadecanoate (n-C18:0) [cytosol]
   Genes: SEED_fig_75687_3_peg_1935

72. Octadecenoate transport via proton symport
   H+ [periplasm] + Octadecenoate (n-C18:1) [periplasm] -> H+ [cytosol] + Octadecenoate (n-C18:1) [cytosol]
   Genes: SEED_fig_75687_3_peg_1935

73. Pdima translocase
   Phthiocerol dimycocerosate A (Mtb) [cytosol] -> Phthiocerol dimycocerosate A (Mtb) [extracellular space]

74. L-proline transport via ABC system
   ATP [cytosol] + H2O [cytosol] + L-Proline [extracellular space] -> ADP [cytosol] + H+ [cytosol] + Phosphate [cytosol] + L-Proline [cytosol]
   Genes: SEED_fig_75687_3_peg_923 or (SEED_fig_75687_3_peg_2316 and SEED_fig_75687_3_peg_2317)

75. Putrescine transport via ABC system, EC 3.6.3.31
   ATP [cytosol] + H2O [cytosol] + Putrescine [extracellular space] -> ADP [cytosol] + H+ [cytosol] + Phosphate [cytosol] + Putrescine [cytosol]
   Genes: (SEED_fig_75687_3_peg_2571 and SEED_fig_75687_3_peg_2573) or (SEED_fig_75687_3_peg_2572 and SEED_fig_75687_3_peg_3373) or (SEED_fig_75687_3_peg_3373 and SEED_fig_75687_3_peg_3376) or (SEED_fig_75687_3_peg_2572 and SEED_fig_75687_3_peg_2574 and SEED_fig_75687_3_peg_60) or (SEED_fig_75687_3_peg_2771 and SEED_fig_75687_3_peg_2773 and SEED_fig_75687_3_peg_2850 and SEED_fig_75687_3_peg_2852)

76. L-rhamnose transport (ATP-dependent)
   ATP [cytosol] + H2O [cytosol] + L-Rhamnose [extracellular space] -> ADP [cytosol] + H+ [cytosol] + Phosphate [cytosol] + L-Rhamnose [cytosol]
   Genes: SEED_fig_75687_3_peg_2080 and SEED_fig_75687_3_peg_2081 and SEED_fig_75687_3_peg_2082

77. Ferredoxin:NAD oxidoreductase ( 2 protons traslocation)
   3 H+ [cytosol] + NAD+ [cytosol] + Ferredoxin (reduced form 4:2) [cytosol] -> NADH [cytosol] + 2 H+ [extracellular space] + Ferredoxin (oxidized form 4:2) [cytosol]
   Genes: SEED_fig_75687_3_peg_2364 and SEED_fig_75687_3_peg_2365 and SEED_fig_75687_3_peg_2366 and SEED_fig_75687_3_peg_2367 and SEED_fig_75687_3_peg_2368 and SEED_fig_75687_3_peg_2369

78. Salicin transport via PEP:Pyr PTS
   Phosphoenolpyruvate [cytosol] + Salicin [extracellular space] -> Pyruvate [cytosol] + Salicin 6-phosphate [cytosol]
   Genes: SEED_fig_75687_3_peg_414

79. L-serine transport via ABC system (periplasm)
   ATP [cytosol] + H2O [cytosol] + L-Serine [periplasm] -> ADP [cytosol] + H+ [cytosol] + Phosphate [cytosol] + L-Serine [cytosol]
   Genes: SEED_fig_75687_3_peg_2904

80. Sulfate transport in via proton symport
   H+ [extracellular space] + Sulfate [extracellular space] -> H+ [cytosol] + Sulfate [cytosol]
   Genes: SEED_fig_75687_3_peg_1092 or SEED_fig_75687_3_peg_3392

81. Spermidine transport via ABC system, EC 3.6.3.31
   ATP [cytosol] + H2O [cytosol] + Spermidine [extracellular space] -> ADP [cytosol] + H+ [cytosol] + Phosphate [cytosol] + Spermidine [cytosol]
   Genes: (SEED_fig_75687_3_peg_2571 and SEED_fig_75687_3_peg_2573) or (SEED_fig_75687_3_peg_2572 and SEED_fig_75687_3_peg_3373) or (SEED_fig_75687_3_peg_2574 and SEED_fig_75687_3_peg_3373) or (SEED_fig_75687_3_peg_3373 and SEED_fig_75687_3_peg_3376) or (SEED_fig_75687_3_peg_2572 and SEED_fig_75687_3_peg_2574 and SEED_fig_75687_3_peg_60)

82. Sulfur diffusion
   Sulfur [extracellular space] <-> Sulfur [cytosol]
   Genes: none (spontaneous)

83. Sucrose transport via PEP:Pyr PTS
   Phosphoenolpyruvate [cytosol] + Sucrose [extracellular space] -> Pyruvate [cytosol] + Sucrose 6-phosphate [cytosol]
   Genes: SEED_fig_75687_3_peg_414

84. Sucrose ABC transporter (periplasm)
   ATP [cytosol] + H2O [cytosol] + Sucrose [periplasm] -> ADP [cytosol] + H+ [cytosol] + Phosphate [cytosol] + Sucrose [cytosol]
   Genes: SEED_fig_75687_3_peg_3228

85. Sulfate transport via ABC system, EC 3.6.3.25
   ATP [cytosol] + H2O [cytosol] + Sulfate [extracellular space] -> ADP [cytosol] + H+ [cytosol] + Phosphate [cytosol] + Sulfate [cytosol]
   Genes: SEED_fig_75687_3_peg_2848 or SEED_fig_75687_3_peg_3392 or SEED_fig_75687_3_peg_60 or SEED_fig_75687_3_peg_669

86. Taurine transport via ABC system, EC 3.6.3.36
   ATP [cytosol] + H2O [cytosol] + Taurine [extracellular space] -> ADP [cytosol] + H+ [cytosol] + Phosphate [cytosol] + Taurine [cytosol]
   Genes: SEED_fig_75687_3_peg_151 or (SEED_fig_75687_3_peg_583 and SEED_fig_75687_3_peg_584 and SEED_fig_75687_3_peg_585)

87. Thiamine transport via ABC system
   ATP [cytosol] + H2O [cytosol] + Thiamin [extracellular space] -> ADP [cytosol] + H+ [cytosol] + Phosphate [cytosol] + Thiamin [cytosol]
   Genes: SEED_fig_75687_3_peg_366 and SEED_fig_75687_3_peg_367 and SEED_fig_75687_3_peg_368

88. Trehalose  transport via ABC system
   ATP [cytosol] + H2O [cytosol] + Trehalose [extracellular space] -> ADP [cytosol] + H+ [cytosol] + Phosphate [cytosol] + Trehalose [cytosol]
   Genes: SEED_fig_75687_3_peg_3228 and SEED_fig_75687_3_peg_3229 and SEED_fig_75687_3_peg_3416

89. Trehalose transport via PEP:Pyr PTS, EC 2.7.1.69
   Phosphoenolpyruvate [cytosol] + Trehalose [extracellular space] -> Pyruvate [cytosol] + Alpha,alpha'-Trehalose 6-phosphate [cytosol]
   Genes: SEED_fig_75687_3_peg_414

90. Thiosulfate transport via ABC system, EC 3.6.3.25
   ATP [cytosol] + H2O [cytosol] + Thiosulfate [extracellular space] -> ADP [cytosol] + H+ [cytosol] + Phosphate [cytosol] + Thiosulfate [cytosol]
   Genes: SEED_fig_75687_3_peg_2848 or SEED_fig_75687_3_peg_3392 or SEED_fig_75687_3_peg_60

91. Uracil transport in via proton symport
   H+ [extracellular space] + Uracil [extracellular space] -> H+ [cytosol] + Uracil [cytosol]
   Genes: SEED_fig_75687_3_peg_2267

92. L-valine transport via ABC system
   ATP [cytosol] + H2O [cytosol] + L-Valine [extracellular space] -> ADP [cytosol] + H+ [cytosol] + Phosphate [cytosol] + L-Valine [cytosol]
   Genes: (SEED_fig_75687_3_peg_1640 and SEED_fig_75687_3_peg_1641 and SEED_fig_75687_3_peg_1643 and SEED_fig_75687_3_peg_1644) or (SEED_fig_75687_3_peg_2904 and SEED_fig_75687_3_peg_635 and SEED_fig_75687_3_peg_636 and SEED_fig_75687_3_peg_637)

93. L valine reversible transport via proton symport
   H+ [extracellular space] + L-Valine [extracellular space] <-> H+ [cytosol] + L-Valine [cytosol]
   Genes: SEED_fig_75687_3_peg_1690

94. D-xylose transport via ABC system
   ATP [cytosol] + H2O [cytosol] + D-Xylose [extracellular space] -> ADP [cytosol] + H+ [cytosol] + Phosphate [cytosol] + D-Xylose [cytosol]
   Genes: SEED_fig_75687_3_peg_1098 or SEED_fig_75687_3_peg_993 or (SEED_fig_75687_3_peg_2080 and SEED_fig_75687_3_peg_2081 and SEED_fig_75687_3_peg_2082) or (SEED_fig_75687_3_peg_3228 and SEED_fig_75687_3_peg_3229 and SEED_fig_75687_3_peg_3416)

95. D-xylose transport in via proton symport
   H+ [extracellular space] + D-Xylose [extracellular space] -> H+ [cytosol] + D-Xylose [cytosol]
   Genes: SEED_fig_75687_3_peg_1529

96. Zinc transport via ABC system, EC 3.6.3.5
   ATP [cytosol] + H2O [cytosol] + Zinc [extracellular space] -> ADP [cytosol] + H+ [cytosol] + Phosphate [cytosol] + Zinc [cytosol]
   Genes: SEED_fig_75687_3_peg_2176 or SEED_fig_75687_3_peg_3224 or SEED_fig_75687_3_peg_548 or SEED_fig_75687_3_peg_549

97. Acetoin transport via ABC system
   ATP [cytosol] + H2O [cytosol] + R Acetoin [extracellular space] -> ADP [cytosol] + H+ [cytosol] + Phosphate [cytosol] + R Acetoin [cytosol]
   Genes: SEED_fig_75687_3_peg_437 and SEED_fig_75687_3_peg_894

98. Acetoin efflux  via ABC system
   ATP [cytosol] + H2O [cytosol] + R Acetoin [cytosol] -> ADP [cytosol] + H+ [cytosol] + Phosphate [cytosol] + R Acetoin [extracellular space]
   Genes: SEED_fig_75687_3_peg_437 and SEED_fig_75687_3_peg_894

99. D-ribose transport via ABC system, EC 3.6.3.17
   ATP [cytosol] + H2O [cytosol] + D-Ribose [extracellular space] -> ADP [cytosol] + H+ [cytosol] + Phosphate [cytosol] + D-Ribose [cytosol]
   Genes: (SEED_fig_75687_3_peg_1098 and SEED_fig_75687_3_peg_1468) or (SEED_fig_75687_3_peg_1521 and SEED_fig_75687_3_peg_1522) or (SEED_fig_75687_3_peg_1523 and SEED_fig_75687_3_peg_993) or (SEED_fig_75687_3_peg_1099 and SEED_fig_75687_3_peg_1469 and SEED_fig_75687_3_peg_1521) or (SEED_fig_75687_3_peg_1468 and SEED_fig_75687_3_peg_1469 and SEED_fig_75687_3_peg_1470) or (SEED_fig_75687_3_peg_3228 and SEED_fig_75687_3_peg_3229 and SEED_fig_75687_3_peg_3416)

100. D ribose transport out via ABC system
   ATP [cytosol] + H2O [cytosol] + D-Ribose [cytosol] -> ADP [cytosol] + H+ [cytosol] + Phosphate [cytosol] + D-Ribose [extracellular space]
   Genes: SEED_fig_75687_3_peg_1099 and SEED_fig_75687_3_peg_1469 and SEED_fig_75687_3_peg_1521

Subsystem: Transport